AGORA2 Enterococcus mundtii crl1656: Exchange/demand reaction
Organism: Enterococcus mundtii crl1656
131 reactions and 114 genes.

reaction | equation | compartment | EC | gene rule | PMID
DM_atp_c_: Demand for ATP, Cytosolic | ATP + H2O → ADP + H+ + phosphate | cytosol | - | - | -
dreplication: DNA replication | → DNA replication | cytosol | - | IOW_RS0104930 and IOW_RS0100465 and IOW_RS0112285 and (IOW_RS0106105 or IOW_RS0105065) and unknown gene and IOW_RS0105550 and IOW_RS0102360 and IOW_RS0106180 and IOW_RS0106185 and IOW_RS0102720 and IOW_RS0115030 and IOW_RS0101910 and unknown gene and IOW_RS0104925 and unknown gene and IOW_RS0104915 and IOW_RS0104950 and IOW_RS0104945 and IOW_RS0108305 and IOW_RS0113590 and (IOW_RS0111630 or IOW_RS0102725) and IOW_RS0109220 and IOW_RS0102205 | -
pbiosynthesis: Protein biosynthesis | → Protein biosynthesis | cytosol | - | IOW_RS0104665 and IOW_RS0104595 and IOW_RS0110140 and IOW_RS0104605 and IOW_RS0104900 and IOW_RS0100130 and IOW_RS0113085 and IOW_RS0105545 and IOW_RS0100125 and IOW_RS0104920 and IOW_RS0104585 and IOW_RS0101785 and IOW_RS0104715 and IOW_RS0107800 and (IOW_RS0100225 or IOW_RS0110485 or IOW_RS19135) and IOW_RS0104645 and (IOW_RS0111675 or IOW_RS0105035) and IOW_RS0103090 and IOW_RS0102715 and IOW_RS0101455 and IOW_RS0100355 and (IOW_RS0111680 or IOW_RS0104655 or IOW_RS18595) and IOW_RS0111305 and IOW_RS0104640 and IOW_RS0103960 and unknown gene and IOW_RS0104710 and IOW_RS0104880 and IOW_RS0104910 and IOW_RS0104695 and unknown gene and IOW_RS0113565 and IOW_RS0111310 and IOW_RS0104700 and IOW_RS0102865 and IOW_RS0109695 and IOW_RS0110135 and IOW_RS0110810 and IOW_RS0101840 and IOW_RS0103475 and unknown gene and IOW_RS0100330 and IOW_RS0104705 and IOW_RS0104720 and IOW_RS0101335 and IOW_RS0104675 and IOW_RS0103690 and IOW_RS0100455 and IOW_RS0104625 and IOW_RS0107325 and IOW_RS0105095 and IOW_RS0101460 and IOW_RS0104630 and (IOW_RS19400 or IOW_RS0114640) and IOW_RS0104685 and IOW_RS0105100 and IOW_RS0104690 and IOW_RS0104725 and IOW_RS0104315 and IOW_RS0109850 and IOW_RS0110815 and IOW_RS0103065 and IOW_RS0103510 and IOW_RS0109860 and IOW_RS0104670 and IOW_RS0111315 and IOW_RS0105215 and (IOW_RS0104650 or IOW_RS18200) and IOW_RS0104635 and IOW_RS0102710 and unknown gene and (IOW_RS0115560 or IOW_RS0104680) and IOW_RS0104660 and IOW_RS0102255 and IOW_RS0114610 and IOW_RS0100120 and IOW_RS0104600 | -
rtranscription: RNA transcription | → RNA transcription | cytosol | - | IOW_RS0114635 and unknown gene and IOW_RS0101905 and unknown gene and (IOW_RS17165 or IOW_RS0108380) and IOW_RS0106095 and unknown gene and IOW_RS0108385 and IOW_RS0103070 and IOW_RS0101510 and IOW_RS0101505 and IOW_RS0104590 and IOW_RS0108300 | -
Boundary reactions, cytosol, leaves the system: 4-Hydroxy-benzyl alcohol; 5-deoxyribose; Hydroquinone; L-homocysteine; Ubiquinol-8; teichuronic acid (GlcA + GalNac, 45 repeating unit).
Boundary reactions, cytosol, both ways: 4,5-dihydroxy-2,3-pentanedione; Produced biomass; Peptidoglycan polymer (n-1 subunits).
Boundary reactions, extracellular space, both ways: 1,2-Diacyl-sn-glycerol (dioctadecanoyl, n-C18:0); meso-2,6-Diaminoheptanedioate; Acetaldehyde; N-acetyl-D-glucosamine; Adenosylcobalamin; L-alanyl-L-aspartate; L-alanyl-L-glutamine; L-alanyl-L-glutamate; L-alanylglycine; L-alanyl-L-histidine; L-alanyl-L-leucine; L-alanyl-L-threonine; L-arabinose; Arabinotriose; Arbutin; L-arginine; Arsenobetaine; L-asparagine; Biotin; calcium(2+); Cob(I)alamin; Cob(II)alamin; Cadmium; cellobiose; L-cysteinylglycine; Choline; Choline sulfate; Chloride; Carbon dioxide; Co2+; L-Carnitine; crotonobetaine; Cu2+; 2-deoxy-D-ribose; Ethanol; Fe2+; Fe3+; Ferrichrome; Folate; Formate; D-Fructose; galactitol; D-Glucosamine; gamma-butyrobetaine; D-glucose; L-glutamine; Glycyl-L-asparagine; Glycyl-L-aspartate; glycine betaine; Glycerol; Glycerol 3-phosphate; Gly-Cys; Glycyl-L-glutamine; Glycyl-L-glutamate; Glycylleucine; Glycyl-L-methionine; Glycylphenylalanine; Glycylproline; Glycyl-L-tyrosine; proton; Water; Hg2+; L-histidine; Hypoxanthine; L-isoleucine; potassium; D-lactate; L-lactate; Lactose; L-leucine; Maltose; Maltohexaose; maltotriose; D-Mannose; mannotriose (beta-1,4); D-Methionine; L-methionine; L-methionyl-L-alanine; L-methionine-R-sulfoxide; L-Methionine Sulfoxide; magnesium; Mn2+; D-Mannitol; Menaquinone 7; Sodium; Nicotinate; Ammonium; Nitrite; O2; Ornithine; Lead; L-phenylalanine; Protoheme; hydrogenphosphate; (R)-Pantothenate; L-proline; Putrescine; Raffinose; D-ribose; Riboflavin; Salicin; D-glucitol; L-serine; Siroheme; sulfate; Spermidine; Stachyose; Succinate; Sucrose; Thiamin; L-threonine; Trehalose; L-tryptophan; L-tyrosine; uracil; L-valine; Xanthine; Zinc.

Genes: IOW_RS0104930, IOW_RS0100465, IOW_RS0112285, IOW_RS0106105, IOW_RS0105065, IOW_RS0105550, IOW_RS0102360, IOW_RS0106180, IOW_RS0106185, IOW_RS0102720, IOW_RS0115030, IOW_RS0101910, IOW_RS0104925, IOW_RS0104915, IOW_RS0104950, IOW_RS0104945, IOW_RS0108305, IOW_RS0113590, IOW_RS0111630, IOW_RS0102725, IOW_RS0109220, IOW_RS0102205, IOW_RS0104665, IOW_RS0104595, IOW_RS0110140, IOW_RS0104605, IOW_RS0104900, IOW_RS0100130, IOW_RS0113085, IOW_RS0105545, IOW_RS0100125, IOW_RS0104920, IOW_RS0104585, IOW_RS0101785, IOW_RS0104715, IOW_RS0107800, IOW_RS0100225, IOW_RS0110485, IOW_RS19135, IOW_RS0104645, IOW_RS0111675, IOW_RS0105035, IOW_RS0103090, IOW_RS0102715, IOW_RS0101455, IOW_RS0100355, IOW_RS0111680, IOW_RS0104655, IOW_RS18595, IOW_RS0111305, IOW_RS0104640, IOW_RS0103960, IOW_RS0104710, IOW_RS0104880, IOW_RS0104910, IOW_RS0104695, IOW_RS0113565, IOW_RS0111310, IOW_RS0104700, IOW_RS0102865, IOW_RS0109695, IOW_RS0110135, IOW_RS0110810, IOW_RS0101840, IOW_RS0103475, IOW_RS0100330, IOW_RS0104705, IOW_RS0104720, IOW_RS0101335, IOW_RS0104675, IOW_RS0103690, IOW_RS0100455, IOW_RS0104625, IOW_RS0107325, IOW_RS0105095, IOW_RS0101460, IOW_RS0104630, IOW_RS19400, IOW_RS0114640, IOW_RS0104685, IOW_RS0105100, IOW_RS0104690, IOW_RS0104725, IOW_RS0104315, IOW_RS0109850, IOW_RS0110815, IOW_RS0103065, IOW_RS0103510, IOW_RS0109860, IOW_RS0104670, IOW_RS0111315, IOW_RS0105215, IOW_RS0104650, IOW_RS18200, IOW_RS0104635, IOW_RS0102710, IOW_RS0115560, IOW_RS0104680, IOW_RS0104660, IOW_RS0102255, IOW_RS0114610, IOW_RS0100120, IOW_RS0104600, IOW_RS0114635, IOW_RS0101905, IOW_RS17165, IOW_RS0108380, IOW_RS0106095, IOW_RS0108385, IOW_RS0103070, IOW_RS0101510, IOW_RS0101505, IOW_RS0104590, IOW_RS0108300